C_beijerinckii_13821 (DriesClose/Validation-PaRMMoSaHN): PWY-8404
Organism: an organism or community that the file does not name
23 reactions and 11 genes.

reaction | equation | compartment | EC | gene rule | PMID
rxn00459_c0: 2-phospho-D-glycerate hydro-lyase (phosphoenolpyruvate-forming) | 2-Phospho-D-glycerate <=> H2O + Phosphoenolpyruvate | cytosol | 4.2.1.11 | EGBHEG_25955 | -
rxn00148_c0: ATP:pyruvate 2-O-phosphotransferase | H+ + ADP + Phosphoenolpyruvate => Pyruvate + ATP | cytosol | 2.7.1.40 | EGBHEG_06850 or EGBHEG_25260 | -
rxn00304_c0: GTP:pyruvate 2-O-phosphotransferase | H+ + Phosphoenolpyruvate + GDP => Pyruvate + GTP | cytosol | 2.7.1.40 | EGBHEG_06850 or EGBHEG_25260 | -
rxn00411_c0: CTP:pyruvate 2-O-phosphotransferase | H+ + Phosphoenolpyruvate + CDP => Pyruvate + CTP | cytosol | 2.7.1.40 | EGBHEG_06850 or EGBHEG_25260 | -
rxn00460_c0: UTP:pyruvate 2-O-phosphotransferase | H+ + UDP + Phosphoenolpyruvate => Pyruvate + UTP | cytosol | 2.7.1.40 | EGBHEG_06850 or EGBHEG_25260 | -
rxn00517_c0: ITP:pyruvate 2-O-phosphotransferase | H+ + Phosphoenolpyruvate + IDP => Pyruvate + ITP | cytosol | 2.7.1.40 | EGBHEG_06850 or EGBHEG_25260 | -
rxn00840_c0: dATP:pyruvate 2-O-phosphotransferase | H+ + Phosphoenolpyruvate + dADP => Pyruvate + dATP | cytosol | 2.7.1.40 | EGBHEG_06850 or EGBHEG_25260 | -
rxn01354_c0: dGTP:pyruvate 2-O-phosphotransferase | H+ + Phosphoenolpyruvate + dGDP => Pyruvate + dGTP | cytosol | 2.7.1.40 | EGBHEG_06850 or EGBHEG_25260 | -
rxn01667_c0: NTP:pyruvate O2-phosphotransferase | H+ + Phosphoenolpyruvate + NDP => Pyruvate + NTP | cytosol | 2.7.1.40 | EGBHEG_06850 or EGBHEG_25260 | -
rxn00627_c0: ATP:D-fructose 1-phosphotransferase | ATP + D-Fructose => H+ + ADP + D-fructose-1-phosphate | cytosol | 2.7.1.3 | - | -
rxn01870_c0: D-Fructose 1-phosphate D-glyceraldehyde-3-phosphate-lyase | D-fructose-1-phosphate <=> Glycerone-phosphate + D-Glyceraldehyde | cytosol | 4.1.2.13, 4.1.2.7 | EGBHEG_00765 or EGBHEG_16535 | -
rxn00747_c0: D-glyceraldehyde-3-phosphate aldose-ketose-isomerase | Glyceraldehyde3-phosphate <=> Glycerone-phosphate | cytosol | 5.3.1.1 | EGBHEG_07860 or EGBHEG_25940 | -
rxn00786_c0: D-fructose-1,6-bisphosphate D-glyceraldehyde-3-phosphate-lyase (glycerone-phosphate-forming) | D-fructose-1,6-bisphosphate <=> Glycerone-phosphate + Glyceraldehyde3-phosphate | cytosol | 4.1.2.13, 4.1.2.7 | EGBHEG_00765 or EGBHEG_16535 | -
rxn01334_c0: Sedoheptulose 1,7-bisphosphate D-glyceraldehyde-3-phosphate-lyase | Sedoheptulose 1,7-bisphosphate <=> Glycerone-phosphate + D-Erythrose4-phosphate | cytosol | 4.1.2.13, 4.1.2.7 | EGBHEG_00765 or EGBHEG_16535 | -
rxn15116_c0: beta-D-fructose-1,6-bisphosphate D-glyceraldehyde-3-phosphate-lyase (glycerone-phosphate-forming) | 1,6-di-O-phosphonato-beta-D-fructofuranose <=> Glycerone-phosphate + Glyceraldehyde3-phosphate | cytosol | 4.1.2.13, 4.1.2.7 | EGBHEG_00765 or EGBHEG_16535 | -
rxn00781_c0: D-Glyceraldehyde-3-phosphate:NAD+ oxidoreductase(phosphorylating) | Phosphate + NAD + Glyceraldehyde3-phosphate <=> H+ + NADH + 1,3-Bisphospho-D-glycerate | cytosol | 1.2.1.12 | EGBHEG_25930 | -
rxn01100_c0: ATP:3-phospho-D-glycerate 1-phosphotransferase | ATP + 3-Phosphoglycerate <=> ADP + 1,3-Bisphospho-D-glycerate | cytosol | 2.7.2.3 | EGBHEG_25935 | -
rxn00780_c0: ATP:D-glyceraldehyde 3-phosphotransferase | ATP + D-Glyceraldehyde => H+ + ADP + Glyceraldehyde3-phosphate | cytosol | 2.7.1.28 | - | -
rxn01104_c0: 2,3-bisphospho-D-glycerate 2-phosphohydrolase | H2O + DPG => Phosphate + 2 H+ + 3-Phosphoglycerate | cytosol | 5.4.2.11, 3.1.3.13 | EGBHEG_00010 | -
rxn01106_c0: 2-Phospho-D-glycerate 2,3-phosphomutase | 2-Phospho-D-glycerate <=> 3-Phosphoglycerate | cytosol | 5.4.2.12 | EGBHEG_00010 or EGBHEG_25945 | -
rxn02703_c0: ATP:sedoheptulose 1-phosphotransferase | ATP + Volemulose => ADP + Sedoheptulose 1-phosphate | cytosol | 2.7.1.3 | - | -
rxn02936_c0: 3-Phospho-D-erythronate hydro-lyase | 3-Phospho-D-erythronate <=> H2O + Phosphoenol-4-deoxy-3-tetrulosonate | cytosol | 4.2.1.11 | EGBHEG_25955 | -
rxn15430_c0: ATP:sedoheptulose 1-phosphotransferase | ATP + beta-D-Sedoheptulose => ADP + Sedoheptulose 1-phosphate | cytosol | 2.7.1.3 | - | -